AGORA2 Staphylococcus aureus subsp aureus IS 88: Tyrosine metabolism
Organism: Staphylococcus aureus subsp aureus IS 88
3 reactions and 5 genes.

1. prephenate dehydrogenase (PPND), EC 1.3.1.12
   Nicotinamide adenine dinucleotide + Prephenate → 3-(4-hydroxyphenyl)pyruvate + Carbon dioxide + Nicotinamide adenine dinucleotide - reduced  (cytosol)
   Genes: 904778.3.1954_15.peg

2. Tyrosine Transaminase (TYRTA), EC 2.6.1.1, 2.6.1.5, 2.6.1.57, 2.6.1.9
   2-Oxoglutarate + L-tyrosine ⇌ 3-(4-hydroxyphenyl)pyruvate + L-glutamate  (cytosol)
   Genes: 904778.3.1845_21.peg or 904778.3.2298_21.peg or 904778.3.2657_17.peg

3. PrephenateNADP+ oxidoreductase(decarboxylating) (PPND2), EC 1.3.1.13
   Nicotinamide adenine dinucleotide phosphate + Prephenate → 3-(4-hydroxyphenyl)pyruvate + Carbon dioxide + Nicotinamide adenine dinucleotide phosphate - reduced  (cytosol)
   Genes: IS88_RS14095

Genes: 904778.3.1954_15.peg, IS88_RS14095, 904778.3.1845_21.peg, 904778.3.2298_21.peg, 904778.3.2657_17.peg